A KEGG organism pathway
Organism: Luteolibacter sp. Populi (Prokaryotes > Bacteria > Verrucomicrobiota > Luteolibacter)
Derived from the reference map by orthology, which does not show that the pathway is active here.
Only part of this genome's gene assignments is listed here.

## Genes
* icd (ABWK72_03205): isocitrate dehydrogenase [K00031; EC 1.1.1.42]
* ABWK72_08260: alanine--glyoxylate aminotransferase family protein [K00830; EC 2.6.1.44, 2.6.1.45, 2.6.1.51]
* ABWK72_15765: catalase [K03781; EC 1.11.1.6]

Name of this pathway: Peroxisome - Luteolibacter sp. Populi
KEGG pathway lup04146
Class: Cellular Processes > Transport and catabolism

Peroxisomes are essential organelles that play a key role in redox signalling and lipid homeostasis. They contribute to many crucial metabolic processes such as fatty acid oxidation, biosynthesis of ether lipids and free radical detoxification. The biogenesis of peroxisomes starts with the early peroxins PEX3, PEX16 and PEX19 and proceeds via several steps. The import of membrane proteins into peroxisomes needs PEX19 for recognition, targeting and insertion via docking at PEX3. Matrix proteins in the cytosol are recognized by peroxisomal targeting signals (PTS) and transported to the docking complex at the peroxisomal membrane. Peroxisomes' deficiencies lead to severe and often fatal inherited peroxisomal disorders (PD). PDs are usually classified in two groups. The first group is disorders of peroxisome biogenesis which include Zellweger syndrome, and the second group is single peroxisomal enzyme deficiencies.
